# Nitrogen metabolism - Staphylococcus aureus subsp. aureus ST228/18412 (MRSA)
KEGG pathway sauv00910
Organism: Staphylococcus aureus subsp. aureus ST228/18412 (MRSA) (Prokaryotes > Bacteria > Bacilli > Staphylococcus)
Genes are placed on KEGG's reference pathway by orthology. The organism may not use every step.
Class: Metabolism > Energy metabolism

The biological process of the nitrogen cycle is a complex interplay among different microorganisms catalyzing different reactions, where nitrogen is found in various oxidation states ranging from +5 in nitrate to -3 in ammonia. The core nitrogen cycle involves four reduction pathways and two oxidation pathways. Nitrogen fixation is the process of reducing atmospheric molecular nitrogen to ammonia, a biologically useful reduced form incorporated into amino acids and other vital compounds. The ability of fixing atmospheric nitrogen by the nitrogenase enzyme complex is present in restricted prokaryotes (diazotrophs). The other reduction pathways are assimilatory nitrate reduction and dissimilatory nitrate reduction both for conversion to ammonia, and denitrification. Denitrification is a respiration in which nitrate or nitrite is reduced as a terminal electron acceptor under low oxygen or anoxic conditions, producing gaseous nitrogen compounds (N2, NO and N2O) to the atmosphere. The two oxidation pathways are nitrification and anaerobic ammonium oxidation (anammox). Nitrification is the oxidation of ammonia (NH3) with oxygen into nitrite followed by the oxidation of nitrite into nitrate. The first step is performed by ammonia-oxidizing microorganisms (e.g., Nitrosomonas and Nitrosococcus) and the second step by nitrite-oxidizing microorganisms (e.g., Nitrobacter). Anammox is a biochemical process of oxidizing ammonium (NH4+) into dinitrogen gas (N2) using nitrite as an electron acceptor. It occurs in the anammoxosome, a membrane bound compartment inside the cytoplasm, of anammox bacteria (e.g., Planctomycetes).

Dissimilatory nitrate reduction, nitrate => ammonia (module M00530, partly present):
(1) Nitrate => Nitrite. Nitrite + Acceptor + H2O <=> Nitrate + Reduced acceptor (R00798, EC 1.7.99.-). Catalysed by nitrate reductase / nitrite oxidoreductase, alpha subunit: narG (SAI7S6_1017760); nitrate reductase / nitrite oxidoreductase, beta subunit: narH (SAI7S6_1017750); nitrate reductase gamma subunit: narI (SAI7S6_1017730). Alternatively: Nitrate + Hydroquinone <=> Nitrite + Quinone + H2O (R09497, EC 1.7.5.1). Catalysed by nitrate reductase / nitrite oxidoreductase, alpha subunit: narG; nitrate reductase / nitrite oxidoreductase, beta subunit: narH; nitrate reductase gamma subunit: narI.
(2) Nitrite => Ammonia. Ammonia + 3 NAD+ + 2 H2O <=> Nitrite + 3 NADH + 3 H+ (R00787, EC 1.7.1.4). Catalysed by nitrite reductase [NAD(P)H] large subunit: nasD (SAI7S6_1017780).

Further reactions:
Nitrite => Ammonia. Ammonia + 3 NADP+ + 2 H2O <=> Nitrite + 3 NADPH + 3 H+ (R00789, EC 1.7.1.4). Catalysed by nitrite reductase [NAD(P)H] large subunit: nasD.
Carbamoyl phosphate => Carbamate. ATP + Carbamate <=> ADP + Carbamoyl phosphate (R01395, EC 2.7.2.2). Catalysed by carbamate kinase: SAI7S6_1008310, arcC2 (SAI7S6_1019690).
Ammonia => L-Glutamine. ATP + L-Glutamate + Ammonia <=> ADP + Orthophosphate + L-Glutamine (R00253, EC 6.3.1.2). Catalysed by glutamine synthetase: glnA (SAI7S6_1009440).
L-Glutamate <=> Ammonia. L-Glutamate + NAD+ + H2O <=> 2-Oxoglutarate + Ammonia + NADH + H+ (R00243, EC 1.4.1.2). Catalysed by glutamate dehydrogenase: gluD (SAI7S6_1006700).
L-Glutamate <=> Ammonia. L-Glutamate + NADP+ + H2O <=> 2-Oxoglutarate + Ammonia + NADPH + H+ (R00248, EC 1.4.1.13). Catalysed by glutamate synthase (NADPH) large chain: gltB (SAI7S6_1003450); glutamate synthase (NADPH) small chain: gltD (SAI7S6_1003460).
L-Glutamine => L-Glutamate. 2 L-Glutamate + NADP+ <=> L-Glutamine + 2-Oxoglutarate + NADPH + H+ (R00114, EC 1.4.1.13). Catalysed by glutamate synthase (NADPH) large chain: gltB; glutamate synthase (NADPH) small chain: gltD.
2-Nitropropane => Nitrite. Ethylnitronate + Oxygen + Reduced FMN <=> Acetaldehyde + Nitrite + FMN + H2O (R00025, EC 1.13.12.16). Catalysed by nitronate monooxygenase: SAI7S6_1006470.
